Pathway: Glutathione metabolism - Chlamydia psittaci 84/55
KEGG pathway cpsb00480
Organism: Chlamydia psittaci 84/55 (Prokaryotes > Bacteria > Chlamydiota > Chlamydia)
Projected from a reference pathway through KEGG orthologs, so not all of it need apply to this organism.
Class: Metabolism > Metabolism of other amino acids

## Reactions
  Cys-Gly => Glycine + L-Cysteine. Cys-Gly + H2O <=> L-Cysteine + Glycine (R00899, EC 3.4.11.1). Catalysed by leucyl aminopeptidase: B595_0475.
  R-S-Cysteinylglycine => S-Substituted L-cysteine + Glycine. R-S-Cysteinylglycine + H2O <=> S-Substituted L-cysteine + Glycine (R04951, EC 3.4.11.1). Catalysed by leucyl aminopeptidase: B595_0475.
  NADP+ => NADPH. 6-Phospho-D-gluconate + NADP+ <=> D-Ribulose 5-phosphate + CO2 + NADPH + H+ (R01528, EC 1.1.1.44). Catalysed by 6-phosphogluconate dehydrogenase: gnd (B595_0505).
  NADP+ => NADPH. beta-D-Glucose 6-phosphate + NADP+ <=> D-Glucono-1,5-lactone 6-phosphate + NADPH + H+ (R02736, EC 1.1.1.363, 1.1.1.49). Catalysed by glucose-6-phosphate 1-dehydrogenase: zwf (B595_0627).
